NT5022 (franciscozorrilla/melanie_screen_GEMs), a genome-scale metabolic model of an organism or community that the file does not name: subsystems with one or two reactions
The model file names no subsystems; reactions are grouped by the subsystem or pathway that their identifiers have in BiGG, VMH, KEGG or MetaCyc, so a group may be only a fragment of its pathway.

1. Acetyl-CoA carboxylase, EC 6.4.1.2
   Acetyl-CoA + ATP + Bicarbonate → ADP + H+ + Malonyl-CoA + Phosphate  (cytosol)
   Genes: NZ_CP028341_1_264
Subsystem: Membrane Lipid Metabolism

1. Phosphoacetylglucosamine mutase, EC 5.4.2.3
   N-Acetyl-D-glucosamine 6-phosphate ⇌ N-Acetyl-D-glucosamine 1-phosphate  (cytosol)
   Genes: NZ_CP028341_1_1455
Subsystem: Aminosugars metabolism

1. Adenylate kinase (Inorganic triphosphate), EC 2.7.4.3
   AMP + Inorganic triphosphate ⇌ ADP + Diphosphate  (cytosol)
   Genes: NZ_CP028341_1_356
2. CTP synthase  NH3, EC 6.3.4.2
   ATP + Ammonium + UTP → ADP + CTP + 2 H+ + Phosphate  (cytosol)
   Genes: NZ_CP028341_1_804
Subsystem: Nucleotide Metabolism

1. 4 amino 5 hydroxymethyl 2 methylpyrimidine synthetase
   5-amino-1-(5-phospho-D-ribosyl)imidazole + H2O → 4-Amino-5-hydroxymethyl-2-methylpyrimidine + Glycolaldehyde + 0.5 O2 + Phosphate  (cytosol)
   Genes: NZ_CP028341_1_1375
Subsystem: Coenzymes and prosthetic groups

1. Phosphoribosylaminoimidazole carboxylase  ATP dependent
   5-amino-1-(5-phospho-D-ribosyl)imidazole + ATP + CO2 + H2O → 5-amino-1-(5-phospho-D-ribosyl)imidazole-4-carboxylate + ADP + 2 H+ + Phosphate  (cytosol)
   Genes: NZ_CP028341_1_528 and NZ_CP028341_1_529
Subsystem: Purine metabolism (De novo)

1. Alcohol dehydrogenase  glycerol  NADP, EC 1.1.1.72
   D-Glyceraldehyde + H+ + NADPH → Glycerol + NADP+  (cytosol)
   Genes: NZ_CP028341_1_102 or NZ_CP028341_1_273
Subsystem: Glycerolipid metabolism

1. Allantoin transport in via proton symport
   Allantoin [extracellular space] + H+ [extracellular space] ⇌ Allantoin [cytosol] + H+ [cytosol]
2. Deoxyguanosine kinase, EC 2.7.1.113, 2.7.1.145, 2.7.1.74
   ATP + Deoxyguanosine → ADP + DGMP + H+  (cytosol)
Subsystem: Purine metabolism

1. S-adenosylmethione:2-demthylmenaquinone methyltransferase (menaquinone 8)
   2-Demethylmenaquinone 8 + S-Adenosyl-L-methionine + H+ → S-Adenosyl-L-homocysteine + Menaquinol 8  (cytosol)
Subsystem: Ubiquinone Biosynthesis

1. Cellobiose phosphorylase, EC 2.4.1.20
   Phosphate + Cellobiose ⇌ D-Glucose 1-phosphate + D-Glucose  (cytosol)
   Genes: NZ_CP028341_1_447
Subsystem: Cellulose Metabolism

1. CYTBD2
   2 H+ [cytosol] + Menaquinol 8 [cytosol] + 0.5 O2 [cytosol] → H2O [cytosol] + Menaquinone 8 [cytosol] + 2 H+ [extracellular space]
   Genes: NZ_CP028341_1_649
Subsystem: Redox Metabolism

1. Dihydroneopterin aldolase
   Dihydroneopterin → Glycolaldehyde + 2 Amino 4 hydroxy 6 hydroxymethyl 7 8 dihydropteridine  (cytosol)
   Genes: NZ_CP028341_1_416
Subsystem: Folate biosynthesis

1. Fatty acid  CoA ligase  tetradecanoate
   ATP + CoA + Tetradecanoate (n-C14:0) → AMP + Diphosphate + Tetradecanoyl-CoA (n-C14:0CoA)  (cytosol)
Subsystem: Fatty Acid Degradation

1. D Fructose 1 phosphate D glyceraldehyde 3 phosphate lyase, EC 4.1.2.13
   D-Fructose 1-phosphate ⇌ Dihydroxyacetone phosphate + D-Glyceraldehyde  (cytosol)
2. D sorbitol dehydrogenase  D fructose producing, EC 1.1.1.15
   NAD+ + D-Sorbitol → D-Fructose + H+ + NADH  (cytosol)
   Genes: NZ_CP028341_1_331
Subsystem: Fructose and mannose metabolism

1. FMN dependent monooxygenase  taurine
   O2 + Taurine + Flavin mononucleotide reduced → FMN + H+ + H2O + Sulfite + Aminoacetaldehyde  (cytosol)
Subsystem: Phosphate and sulfur

1. Flavodoxin reductase (NADPH)
   2 Flavodoxin semi oxidized + NADPH → 2 Flavodoxin reduced + H+ + NADP+  (cytosol)
Subsystem: Iron uptake and metabolism

1. FMN reductase  NADPH dependent
   FMN + H+ + NADPH → NADP+ + Flavin mononucleotide reduced  (cytosol)
   Genes: NZ_CP028341_1_1727
Subsystem: Membrane bioenergetics

1. Galactose 1 phosphate uridylyltransferase, EC 2.7.7.64
   Alpha-D-Galactose 1-phosphate + H+ + UTP ⇌ Diphosphate + UDPgalactose  (cytosol)
   Genes: NZ_CP028341_1_1492
2. Raffinose galactohydrolase, EC 3.2.1.22
   H2O + Raffinose → D-Galactose + Sucrose  (cytosol)
   Genes: NZ_CP028341_1_1736
Subsystem: Galactose metabolism

1. Glycine-cleavage complex, EC 1.4.4.2
   Glycine + H+ + Lipoylprotein → CO2 + S Aminomethyldihydrolipoylprotein  (cytosol)
2. Dihydrolipoamide dehydrogenase
   NAD+ + Dihydrolipoyl carrier protein LarG → H+ + NADH + Lipoyl carrier protein LarG  (cytosol)
   Genes: NZ_CP028341_1_1505
Subsystem: Glycine, serine and threonine metabolism

1. Glycine cleavage complex, EC 2.1.2.10
   5,6,7,8-Tetrahydrofolate + S Aminomethyldihydrolipoylprotein → 5,10-Methylenetetrahydrofolate + Ammonium + Dihydrolipolprotein  (cytosol)
   Genes: NZ_CP028341_1_1505
Subsystem: One carbon pool by folate

1. Glucan hydrolysis by beta-1,4- and beta-1,3 glucosidase
   3 H2O + Beta-1,3/1,4-glucan (Barley, n=4, Glc beta1->3,4 Glc) → 4 D-Glucose  (cytosol)
   Genes: NZ_CP028341_1_1416 or NZ_CP028341_1_1420
2. Glucan hydrolysis by beta-1,4- and beta-1,3 glucosidase
   5 H2O + Beta-1,3/1,4-glucan (Barley, n=6, Glc beta1->3,4 Glc) → 6 D-Glucose  (cytosol)
   Genes: NZ_CP028341_1_1416 or NZ_CP028341_1_1420
Subsystem: Glucan Metabolism

1. 4-aminobutyrate/glutamate antiport
   4-Aminobutanoate [cytosol] + L-Glutamate [extracellular space] ⇌ L-Glutamate [cytosol] + 4-Aminobutanoate [extracellular space]
   Genes: NZ_CP028341_1_1453
Subsystem: Putative Transporters

1. Glycerate kinase, EC 2.7.1.31
   ATP + (R)-Glycerate → 3-Phospho-D-glycerate + ADP + H+  (cytosol)
   Genes: NZ_CP028341_1_1418
Subsystem: Glyoxylate Metabolism

1. Glycogen hydrolysis by samylases
   1124 H2O + Glycogen (n=1500 repeat units) (glc alpha 1,4/6 glc) → 750 D-Glucose + 375 Maltose  (extracellular space)
   Genes: NZ_CP028341_1_1599
Subsystem: Glycogen Metabolism

1. HCO3 equilibration reaction, EC 4.2.1.1
   CO2 + H2O ⇌ H+ + Bicarbonate  (cytosol)
   Genes: NZ_CP028341_1_16 (can also be spontaneous)
Subsystem: Butanoate metabolism

1. 2-hydroxyhepta-2,4-diene-1,7-dioate isomerase
   2-Hydroxyhepta-2-4-dienedioate ⇌ 2-Oxohept-3-ene-1,7-dioate  (cytosol)
   Genes: NZ_CP028341_1_1622
Subsystem: Tyrosine metabolism

1. HSDx, EC 1.1.1.3
   L-Homoserine + NAD+ ⇌ L-Aspartate 4-semialdehyde + H+ + NADH  (cytosol)
   Genes: NZ_CP028341_1_1580
2. Threonine aldolase, EC 4.1.2.5
   L-Threonine → Acetaldehyde + Glycine  (cytosol)
   Genes: NZ_CP028341_1_541
Subsystem: Glycine, serine, alanine, and threonine metabolism

1. B-ketoacyl synthetase (n-C14:0), EC 2.3.1.41
   Acetyl-CoA + 17 H+ + 6 Malonyl-CoA + 12 NADPH → 6 CO2 + 7 CoA + 5 H2O + 12 NADP+ + Tetradecanoate (n-C14:0)  (cytosol)
   Genes: NZ_CP028341_1_1112
Subsystem: Lipids

1. B-ketoacyl synthetase (palmitate, n-C16:0), EC 2.3.1.85
   Acetyl-CoA + 20 H+ + 7 Malonyl-CoA + 14 NADPH → 7 CO2 + 8 CoA + 6 H2O + Hexadecanoate (n-C16:0) + 14 NADP+  (cytosol)
   Genes: NZ_CP028341_1_1112
Subsystem: Fatty acid elongation

1. Lactate dehydrogenase
   Menaquinol 8 + 2 Pyruvate + Dihydrolipoyl carrier protein LarG ⇌ 2 D-Lactate + Menaquinone 8 + Lipoyl carrier protein LarG  (cytosol)
   Genes: NZ_CP028341_1_1505
Subsystem: Anaplerotic Pathway

1. Laminaribiase
   H2O + Laminaribiose → 2 D-Glucose  (cytosol)
   Genes: NZ_CP028341_1_1416 or NZ_CP028341_1_1420
Subsystem: Laminarine Metabolism

1. Myo Inositol 1 phosphate synthase, EC 5.5.1.4
   D-Glucose 6-phosphate → 1D-myo-Inositol 1-phosphate  (cytosol)
   Genes: NZ_CP028341_1_166
Subsystem: Inositol phosphate metabolism

1. Nicotinate-mononucleotide adenylyltransferase, EC 6.3.5.1
   ATP + Deamino-NAD+ + L-Glutamine + H2O → AMP + L-Glutamate + H+ + NAD+ + Diphosphate  (cytosol)
   Genes: NZ_CP028341_1_1173
Subsystem: NAD Metabolism

1. NAPRTase, EC 2.4.2.11
   H+ + Nicotinate + 5-Phospho-alpha-D-ribose 1-diphosphate → Nicotinate D-ribonucleotide + Diphosphate  (cytosol)
   Genes: NZ_CP028341_1_237
Subsystem: Nicotinate and nicotinamide metabolism

1. Nucleoside-triphosphatase (ATP), EC 3.6.4.9
   ATP + H2O → ADP + H+ + Phosphate  (cytosol)
   Genes: NZ_CP028341_1_1705 or NZ_CP028341_1_560
2. ATP maintenance requirement, EC 3.6.1.15, 3.6.1.3, 3.6.1.5
   ATP + H2O → ADP + H+ + Phosphate  (cytosol)
   Genes: none (spontaneous)
Subsystem: Biomass and maintenance functions

1. 2-oxoisovalerate dehydrogenase (acylating; 3-methyl-2-oxobutanoate), EC 1.2.1.25
   3-Methyl-2-oxobutanoate + CoA + NAD+ → CO2 + NADH + Isobutyryl-CoA  (cytosol)
   Genes: NZ_CP028341_1_1123
2. 2-oxoisovalerate dehydrogenase (acylating; 3-methyl-2-oxopentanoate), EC 1.2.1.25
   (S)-3-Methyl-2-oxopentanoate + CoA + NAD+ → CO2 + NADH + 2-Methylbutanoyl-CoA  (cytosol)
   Genes: NZ_CP028341_1_1123
Subsystem: Valine, leucine and isoleucine degradation

1. Ornithine transport via ABC system, EC 3.6.3.21
   ATP [cytosol] + H2O [cytosol] + Ornithine [extracellular space] → ADP [cytosol] + H+ [cytosol] + Ornithine [cytosol] + Phosphate [cytosol]
   Genes: NZ_CP028341_1_109 or NZ_CP028341_1_482
Subsystem: ORN transport

1. Pyridoxal-5-phosphate synthase
   Glyceraldehyde 3-phosphate + L-Glutamine + Alpha-D-Ribose 5-phosphate → L-Glutamate + H+ + 3 H2O + Phosphate + Pyridoxal 5'-phosphate  (cytosol)
   Genes: NZ_CP028341_1_1570 and NZ_CP028341_1_1571
2. Ornithine transacetylase, EC 2.3.1.35
   N2-Acetyl-L-ornithine + L-Glutamate ⇌ N-Acetyl-L-glutamate + Ornithine  (cytosol)
   Genes: NZ_CP028341_1_1101 or NZ_CP028341_1_1174
Subsystem: Amino Acid Metabolism

1. Pyruvate carboxylase, EC 6.4.1.1
   ATP + Bicarbonate + Pyruvate → ADP + H+ + Oxaloacetate + Phosphate  (cytosol)
   Genes: NZ_CP028341_1_1233
2. Pyruvate dehydrogenase (dihydrolipoamide dehydrogenase) reversible, EC 1.8.1.4
   NAD+ + Dihydrolipoamide → H+ + NADH + Lipoamide  (cytosol)
   Genes: NZ_CP028341_1_1123
Subsystem: TCA cycle

1. Pyruvate dehydrogenase (lipoamide), EC 1.2.4.1
   H+ + Pyruvate + Lipoamide → CO2 + S-Acetyldihydrolipoamide  (cytosol)
2. Pyruvate dehydrogenase (dihydrolipoamide) reversible, EC 2.3.1.12
   CoA + S-Acetyldihydrolipoamide ⇌ Acetyl-CoA + Dihydrolipoamide  (cytosol)
Subsystem: Gluconeogenesis

1. Propionyl-CoA carboxylase, EC 6.4.1.3
   ATP + Bicarbonate + Propanoyl-CoA → ADP + H+ + (S)-Methylmalonyl-CoA + Phosphate  (cytosol)
   Genes: NZ_CP028341_1_263 or NZ_CP028341_1_264
Subsystem: Propanoate metabolism

1. Polyphosphate kinase
   ATP + Diphosphate → ADP + Inorganic triphosphate  (cytosol)
   Genes: NZ_CP028341_1_138 or NZ_CP028341_1_597
2. Polyphosphate kinase
   ATP + Phosphate → ADP + Diphosphate  (cytosol)
   Genes: NZ_CP028341_1_597
Subsystem: Respiration

1. Phosphoribosylaminoimidazole synthetase, EC 6.3.3.1
   ATP + 2-(Formamido)-N1-(5-phospho-D-ribosyl)acetamidine → ADP + 5-amino-1-(5-phospho-D-ribosyl)imidazole + H+ + Phosphate  (cytosol)
   Genes: NZ_CP028341_1_533
Subsystem: Nucleotides and nucleic acids

1. Raffinose hydrolyzing enzyme, EC 3.2.1.26
   H2O + Raffinose → D-Fructose + Melibiose  (cytosol)
   Genes: NZ_CP028341_1_1380 or NZ_CP028341_1_1485
Subsystem: Raffinose Metabolism

1. Raffinose hydrolase, EC 3.2.1.26
   H2O + Raffinose → D-Fructose + Melibiose  (periplasm)
   Genes: NZ_CP028341_1_1380
Subsystem: Alternate Carbon source

1. D sorbitol transport in via proton symport
   H+ [extracellular space] + D-Sorbitol [extracellular space] → H+ [cytosol] + D-Sorbitol [cytosol]
Subsystem: Secondary transporters

1. Serine-glyoxilate aminotransferase, EC 2.6.1.45
   Glyoxylate + L-Serine ⇌ Glycine + Hydroxypyruvate  (cytosol)
Subsystem: Glyoxylate and dicarboxylate metabolism

1. Succinyl-coA reductase (NADPH), EC 1.2.1.76
   H+ + NADPH + Succinyl-CoA ⇌ CoA + NADP+ + Succinic semialdehyde  (cytosol)
Subsystem: Oxidoreduction of electron transfer metabolites

1. Hydrogen peroxide reductase (thioredoxin), EC 1.11.1.16
   Hydrogen peroxide + Reduced thioredoxin → 2 H2O + Oxidized thioredoxin  (cytosol)
   Genes: NZ_CP028341_1_1510
Subsystem: Cofactor and Prosthetic Group Metabolism

1. Thiaminase, EC 3.5.99.2
   H2O + Thiamin → 4-Amino-5-hydroxymethyl-2-methylpyrimidine + 4-Methyl-5-(2-hydroxyethyl)-thiazole + H+  (cytosol)
   Genes: NZ_CP028341_1_1137
Subsystem: Thiamine metabolism

1. Tryptophan transaminase, EC 2.6.1.27
   2-Oxoglutarate + L-Tryptophan ⇌ L-Glutamate + Indolepyruvate  (cytosol)
   Genes: NZ_CP028341_1_1289 or NZ_CP028341_1_275
Subsystem: Tryptophan metabolism

1. Urea transport via ABC system (periplasm)
   ATP [cytosol] + H2O [cytosol] + Urea [periplasm] → ADP [cytosol] + H+ [cytosol] + Phosphate [cytosol] + Urea [cytosol]
   Genes: NZ_CP028341_1_71
Subsystem: Transport, ABC system